# Lysine degradation - Burkholderia humptydooensis MSMB43
KEGG pathway bud00310
Organism: Burkholderia humptydooensis MSMB43 (Prokaryotes > Bacteria > Betaproteobacteria > Burkholderia)
Projected from a reference pathway through KEGG orthologs, so not all of it need apply to this organism.
Class: Metabolism > Amino acid metabolism

Reactions:
  5-Oxopentanoate <=> Glutarate. 5-Oxopentanoate + NAD+ + H2O <=> Glutarate + NADH + H+ (R02401, EC 1.2.1.20). Catalysed by succinate-semialdehyde dehydrogenase / glutarate-semialdehyde dehydrogenase: gabD (AQ610_21040).
  Glutarate => Glutaryl-CoA. Glutarate + Succinyl-CoA <=> Glutaryl-CoA + Succinate (R13035, EC 2.8.3.-). Catalysed by glutaryl-CoA transferase: AQ610_11215.
  Glutaryl-CoA => Crotonoyl-CoA. Glutaryl-CoA + Electron-transferring flavoprotein <=> Crotonoyl-CoA + Reduced electron-transferring flavoprotein + CO2 (R02488, EC 1.3.8.6). Catalysed by glutaryl-CoA dehydrogenase: AQ610_04165.
  Crotonoyl-CoA => (S)-3-Hydroxybutanoyl-CoA. (S)-3-Hydroxybutanoyl-CoA <=> Crotonoyl-CoA + H2O (R03026, EC 4.2.1.17). Catalysed by enoyl-CoA hydratase: AQ610_02530; 3-hydroxyacyl-CoA dehydrogenase / enoyl-CoA hydratase / 3-hydroxybutyryl-CoA epimerase: AQ610_00095.
  (S)-3-Hydroxybutanoyl-CoA <=> Acetoacetyl-CoA. (S)-3-Hydroxybutanoyl-CoA + NAD+ <=> Acetoacetyl-CoA + NADH + H+ (R01975, EC 1.1.1.35). Catalysed by 3-hydroxyacyl-CoA dehydrogenase / enoyl-CoA hydratase / 3-hydroxybutyryl-CoA epimerase: AQ610_00095.
  Acetoacetyl-CoA => Acetyl-CoA. 2 Acetyl-CoA <=> CoA + Acetoacetyl-CoA (R00238, EC 2.3.1.16, 2.3.1.9). Catalysed by acetyl-CoA C-acetyltransferase: AQ610_00100, AQ610_08590, AQ610_08620, AQ610_16825; acetyl-CoA acyltransferase: AQ610_08000.
  D-Lysine <=> 6-Amino-2-oxohexanoate (R13034). Catalysed by D-lysine oxidase: AQ610_27780.
  Delta1-Piperideine-2-carboxylate => L-Pipecolate. L-Pipecolate + NADP+ <=> Delta1-Piperideine-2-carboxylate + NADPH + H+ (R02203, EC 1.5.1.1, 1.5.1.21). Catalysed by delta1-piperideine-2-carboxylate reductase: AQ610_21220; 1-piperideine-2-carboxylate/1-pyrroline-2-carboxylate reductase [NAD(P)H]: AQ610_25980.
  L-2-Aminoadipate 6-semialdehyde <=> L-2-Aminoadipate (R13037). Catalysed by L-aminoadipate-semialdehyde dehydrogenase: AQ610_23460.
  [Dihydrolipoyllysine-residue succinyltransferase] S-glutaryldihydrolipoyllysine => Glutaryl-CoA. Glutaryl-CoA + Enzyme N6-(dihydrolipoyl)lysine <=> CoA + [Dihydrolipoyllysine-residue succinyltransferase] S-glutaryldihydrolipoyllysine (R02571, EC 2.3.1.61). Catalysed by 2-oxoglutarate dehydrogenase E2 component (dihydrolipoamide succinyltransferase): AQ610_10720.
  Enzyme N6-(dihydrolipoyl)lysine => Enzyme N6-(lipoyl)lysine. Enzyme N6-(dihydrolipoyl)lysine + NAD+ <=> Enzyme N6-(lipoyl)lysine + NADH + H+ (R07618, EC 1.8.1.4). Catalysed by dihydrolipoyl dehydrogenase: AQ610_06795, AQ610_10715, AQ610_31275.
  5-Aminopentanal => 5-Aminopentanoate. 5-Aminopentanal + NAD+ + H2O <=> 5-Aminopentanoate + NADH + H+ (R12215, EC 1.2.1.19). Catalysed by aminobutyraldehyde dehydrogenase: AQ610_28610.
  D-Lysine <=> 6-Amino-2-oxohexanoate. D-Lysine + 2-Oxo acid <=> 6-Amino-2-oxohexanoate + D-Amino acid (R02851, EC 2.6.1.21). Catalysed by D-alanine transaminase: AQ610_16645.
  Delta1-Piperideine-2-carboxylate => L-Pipecolate. L-Pipecolate + NAD+ <=> Delta1-Piperideine-2-carboxylate + NADH + H+ (R02201, EC 1.5.1.1). Catalysed by 1-piperideine-2-carboxylate/1-pyrroline-2-carboxylate reductase [NAD(P)H]: AQ610_25980.
  4-Trimethylammoniobutanal => 4-Trimethylammoniobutanoate. 4-Trimethylammoniobutanal + NAD+ + H2O <=> 4-Trimethylammoniobutanoate + NADH + H+ (R03283, EC 1.2.1.3). Catalysed by aldehyde dehydrogenase (NAD+): AQ610_08745, AQ610_14060.
